One subsystem of GCF_001425355 (apachecolab/GEM-Generation-Pipeline), a genome-scale metabolic model of an organism or community that the file does not name: 5 reactions and 4 genes.
The model file names no subsystems; reactions are grouped by the subsystem or pathway that their identifiers have in BiGG, VMH, KEGG or MetaCyc, so a group may be only a fragment of its pathway.

1. Acyl-CoA dehydrogenase (butanoyl-CoA), EC 1.3.1.44, 1.3.1.9, 1.3.99.2
   Crotonoyl-CoA + H+ + Nicotinamide adenine dinucleotide - reduced => Butanoyl-CoA + Nicotinamide adenine dinucleotide  (cytosol)
   Genes: WP_055983382.1 or WP_055986913.1 or WP_055987040.1

2. Acyl-CoA dehydrogenase (hexanoyl-CoA), EC 1.3.1.44
   H+ + Trans-Hex-2-enoyl-CoA + Nicotinamide adenine dinucleotide - reduced <=> Hexanoyl-CoA (n-C6:0CoA) + Nicotinamide adenine dinucleotide  (cytosol)
   Genes: WP_055983382.1

3. Acyl-CoA dehydrogenase (octanoyl-CoA), EC 1.3.99.3
   Nicotinamide adenine dinucleotide + Octanoyl-CoA (n-C8:0CoA) <=> H+ + Nicotinamide adenine dinucleotide - reduced + Trans-Oct-2-enoyl-CoA  (cytosol)
   Genes: WP_055983382.1

4. Acyl-CoA dehydrogenase (tetradecanoyl-CoA), EC 1.3.99.3
   Nicotinamide adenine dinucleotide + Tetradecanoyl-CoA (n-C14:0CoA) <=> H+ + Nicotinamide adenine dinucleotide - reduced + Trans-Tetradec-2-enoyl-CoA  (cytosol)
   Genes: WP_055983382.1

5. HBCH
   (S)-3-Hydroxybutanoyl-CoA + 4 H+ => Crotonyl-CoA + H2O  (cytosol)
   Genes: WP_082504887.1

Subsystem: Fatty Acid Degradation